One subsystem of Path2Models BMID000000140430, a genome-scale metabolic model of Methylomicrobium alcaliphilum (strain DSM 19304 / NCIMB 14124 / VKM B-2133 / 20Z): 1 reaction and 1 gene.
The model assigns no subsystems; reactions are grouped by the KEGG pathway of their KEGG reaction, so a group may be only a fragment of its pathway. Arrows are two-way because the pipeline did not curate directions.

- H(+) + 6-methylthiopurine + S-adenosyl-L-homocysteine <-> purine-6-thiol + S-adenosyl-L-methionine in the intracellular. S-Adenosyl-L-methionine:thiopurine S-methyltransferase (EC 2.1.1.67), encoded by MetaCyc_GJFB_179_MONOMER.

Subsystem: Drug metabolism - other enzymes